De Novo Triacylglycerol Biosynthesis TG(10:0/i-19:0/i-13:0) (SMP0032283, PW033182)

Organism: Homo sapiens
Category: Metabolite Pathway / Metabolic

Summary
A triglyceride (TG, triacylglycerol, TAG, or triacylglyceride) is an ester derived from glycerol and three fatty acids. Triglycerides are the main constituents of body fat in humans and other animals, as well as vegetable fat. They are also present in the blood to enable the bidirectional transference of adipose fat and blood glucose from the liver, and are a major component of human skin oils. (Wikipedia) De novo biosynthesis of triglycerides is also known as the phosphatidic acid pathway, and it is mainly associated with the liver and adipose tissue. All membrane-localized enzymes are coloured dark green in the image. First, dihydroxyacetone phosphate (or glycerone phosphate) from glycolysis is used by the cytosolic enzyme glycerol-3-phosphate dehydrogenase [NAD(+)] to synthesize sn-glycerol 3-phosphate. Second, the mitochondrial outer membrane enzyme glycerol-3-phosphate acyltransferase esterifies an acyl-group to the sn-1 position of sn-glycerol 3-phosphate to form 1-acyl-sn-glycerol 3-phosphate (lysophosphatidic acid or LPA). The next three steps are localized to the endoplasmic reticulum membrane. The enzyme 1-acyl-sn-glycerol-3-phosphate acyltransferase converts LPA into phosphatidic acid (1,2-diacyl-sn-glycerol 3-phosphate) by esterifying an acyl-group to the sn-2 position of the glycerol backbone. Next, magnesium-dependent phosphatidate phosphatase catalyzes the conversion of phosphatidic acid into diacylglycerol. Last, the enzyme diacylglycerol O-acyltransferase synthesizes triacylglycerol from diacylglycerol and a fatty acyl-CoA.

Reactions and transport
1. NADH + Dihydroxyacetone phosphate + Hydrogen Ion => NAD + Glycerol 3-phosphate; catalysed by Glycerol-3-phosphate dehydrogenase [NAD(+)], cytoplasmic (GPD1)
2. Decanoyl-CoA + Glycerol 3-phosphate => Coenzyme A + LPA(10:0/0:0); catalysed by Glycerol-3-phosphate acyltransferase 1, mitochondrial (GPAM)
3. LPA(10:0/0:0) + Isononadecanoyl-CoA => Coenzyme A + PA(10:0/i-19:0); catalysed by 1-acyl-sn-glycerol-3-phosphate acyltransferase alpha (AGPAT1)
4. PA(10:0/i-19:0) + Water => DG(10:0/i-19:0/0:0) + Phosphate; catalysed by Phosphatidate phosphatase LPIN1 (LPIN1)
5. DG(10:0/i-19:0/0:0) + Isotridecanoyl-CoA => Coenzyme A + TG(10:0/i-19:0/i-13:0); catalysed by Diacylglycerol O-acyltransferase 1 (DGAT1)

Linked pathways
Glycolysis via Dihydroxyacetone phosphate

Proteins
Glycerol-3-phosphate acyltransferase 1, mitochondrial (GPAM, Q9HCL2); Glycerol-3-phosphate dehydrogenase [NAD(+)], cytoplasmic (GPD1, P21695); 1-acyl-sn-glycerol-3-phosphate acyltransferase alpha (AGPAT1, Q99943); Diacylglycerol O-acyltransferase 1 (DGAT1, O75907); Phosphatidate phosphatase LPIN1 (LPIN1, Q14693)

Metabolites
Coenzyme A; DG(10:0/i-19:0/0:0); Decanoyl-CoA; Dihydroxyacetone phosphate; Glycerol 3-phosphate; Hydrogen Ion; Isononadecanoyl-CoA; Isotridecanoyl-CoA; LPA(10:0/0:0); NAD; NADH; PA(10:0/i-19:0); Phosphate; TG(10:0/i-19:0/i-13:0); Water

References
PMID 18238778, PMID 21873652, PMID 16214399, PMID 8944226, PMID 24549054, PMID 7772607, PMID 14702039, PMID 17974005